Lactobacillus rhamnosus strain Lrh21 (Tjmoutinho/Lactobacillus), a genome-scale metabolic model of Lacticaseibacillus rhamnosus: subsystems with one or two reactions
The model file names no subsystems; reactions are grouped by the subsystem or pathway that their identifiers have in BiGG, VMH, KEGG or MetaCyc, so a group may be only a fragment of its pathway.

Limonene and pinene degradation
- H2O + NAD + trans-2-Methyl-5-isopropylhexa-2,5-dienal <-> NADH + 2 H+ + trans-2-Methyl-5-isopropylhexa-2,5-dienoic acid in the cytosol. trans-2-Methyl-5-isopropylhexa-2,5-dienal dehydrogenase (EC 1.2.1.-), encoded by 47715_._161_._peg_._2092.
- H2O + NAD + cis-2-Methyl-5-isopropylhexa-2,5-dienal <-> NADH + 2 H+ + cis-2-Methyl-5-isopropylhexa-2,5-dienoic acid in the cytosol. cis-2-Methyl-5-isopropylhexa-2,5-dienal dehydrogenase (EC 1.2.1.-), encoded by 47715_._161_._peg_._2092.

S-adenosyl-L-methionine cycle I
- S-Ribosylhomocysteine -> Homocysteine + 4-5-dihydroxy-2-3-pentanedione in the cytosol. S-ribosylhomocysteine lyase (EC 4.4.1.21), encoded by 47715_._161_._peg_._1700.

superpathway of purines degradation in plants
- H2O + H+ + Guanosine <-> NH3 + Xanthosine in the cytosol. Guanosine aminohydrolase (EC 3.5.4.15), encoded by 47715_._161_._peg_._1094.

glycerol-3-phosphate to cytochrome bo oxidase electron transfer
- Glycerol-3-phosphate + Ubiquinone-8 -> Glycerone-phosphate + Ubiquinol-8 in the cytosol. sn-glycerol 3-phosphate:ubiquinone-8 oxidoreductase (EC 1.1.5.3, 1.1.99.5), encoded by 47715_._161_._peg_._962.
- Glycerol-3-phosphate + 2-Demethylmenaquinone 8 <-> Glycerone-phosphate + 2-Demethylmenaquinol 8 in the cytosol. anaerobic glycerol-3-phosphate dehydrogenase (EC 1.1.5.3, 1.1.99.5), encoded by 47715_._161_._peg_._962.

superpathway of (Kdo)2-lipid A biosynthesis
- D-Arabinose5-phosphate <-> D-Ribulose5-phosphate in the cytosol. D-arabinose-5-phosphate aldose-ketose-isomerase (EC 5.3.1.13), encoded by 47715_._161_._peg_._2217.

(aminomethyl)phosphonate degradation
- H2O + PPi -> 2 Phosphate + H+ in the cytosol. diphosphate phosphohydrolase (EC 3.6.1.1), encoded by 47715_._161_._peg_._1081.

beta-Alanine metabolism
- H2O + N-Acetyl-beta-alanine <-> Acetate + beta-Alanine in the cytosol. N-Acetyl-beta-alanine amidohydrolase (EC 3.5.1.21), encoded by 47715_._161_._peg_._2177 or 47715_._161_._peg_._23.
- beta-Alanyl-CoA <-> NH3 + Acrylyl-CoA in the cytosol. beta-alanyl-CoA ammonia-lyase (acryloyl-CoA-forming) (EC 4.3.1.6), encoded by 47715_._161_._peg_._1263.

Phosphonate and phosphinate metabolism
- CTP + Ciliatine <-> PPi + H+ + CMPciliatine in the cytosol. CTP:ethanolamine-phosphate cytidylyltransferase (EC 2.7.7.14), encoded by 47715_._161_._peg_._153.

2-deoxy-D-glucose 6-phosphate degradation
- NAD + 2-Deoxy-D-gluconate <-> NADH + H+ + 3-Dehydro-2-deoxy-D-gluconate in the cytosol. 2-deoxy-D-gluconate 3-dehydrogenase (EC 1.1.1.125), encoded by 47715_._161_._peg_._2216.

pyruvate fermentation to opines
- H2O + NAD + beta-Alanopine <-> NADH + Pyruvate + H+ + beta-Alanine in the cytosol. N-(D-1-carboxyethyl)-beta-alanine:NAD+ oxidoreductase (beta-alanine-forming) (EC 1.5.1.26), encoded by 47715_._161_._peg_._2908.

Fatty Acid Degradation
- 2 Acetyl-CoA <-> CoA + Acetoacetyl-CoA in the cytosol. Acetyl-CoA:acetyl-CoA C-acetyltransferase (EC 2.3.1.9), encoded by 47715_._161_._peg_._46 or 47715_._161_._peg_._46.
- NAD + 1-Alcohol <-> NADH + H+ + RCHO in the cytosol. primary_alcohol:NAD+ oxidoreductase (EC 1.1.1.1, 1.1.1.71), encoded by 47715_._161_._peg_._1707 or 47715_._161_._peg_._2233.

Steroid biosynthesis
- S-Adenosyl-L-methionine + Cycloartenol <-> S-Adenosyl-homocysteine + H+ + 24-Methylenecycloartanol in the cytosol. rxn07312 (EC 2.1.1.41), encoded by 47715_._161_._peg_._2909.
- S-Adenosyl-L-methionine + Zymosterol <-> S-Adenosyl-homocysteine + H+ + Fecosterol in the cytosol. S-Adenosyl-L-methionine:zymosterol C-methyltransferase (EC 2.1.1.41), encoded by 47715_._161_._peg_._2909.

fructan biosynthesis
- 2 Sucrose <-> D-Glucose + 1F-beta-D-Fructosylsucrose in the cytosol. sucrose:sucrose 1'-beta-D-fructosyltransferase (EC 2.4.1.99), encoded by 47715_._161_._peg_._1207 or 47715_._161_._peg_._25.

glycerol degradation I
- Glycerol [cytosol] <-> Glycerol [extracellular]. glycerol transport in/out via diffusion reversible, encoded by 47715_._161_._peg_._1734 or 47715_._161_._peg_._963.

citrate lyase activation
- ATP + Dephospho-CoA <-> Adenine + 2'-(5''-triphosphoribosyl)-3'-dephospho-CoA in the cytosol. ATP:3'-dephospho-CoA 5-triphosphoribosyltransferase (EC 2.4.2.52, 2.7.8.25), encoded by 47715_._161_._peg_._1548.

Clavulanic acid biosynthesis
- L-Arginine + Glyceraldehyde3-phosphate <-> Phosphate + H+ + L-N2-(2-Carboxyethyl)arginine in the cytosol. rxn03762 (EC 2.5.1.66), encoded by 47715_._161_._peg_._2016.

Aminobenzoate degradation
- H2O + Benzamide -> NH3 + Benzoate in the cytosol. Acylamide aminohydrolase (EC 3.5.1.4), encoded by 47715_._161_._peg_._2562.

Synthesis and degradation of ketone bodies
- H2O + Acetyl-CoA + Acetoacetyl-CoA -> CoA + H+ + HMG-CoA in the cytosol. acetyl-CoA:acetoacetyl-CoA C-acetyltransferase (thioester-hydrolysing, carboxymethyl-forming) (EC 2.3.3.10, 4.1.3.5), encoded by 47715_._161_._peg_._48.

Arachidonic acid metabolism
- 2 GSH + 15(S)-HPETE <-> H2O + Oxidized glutathione + 15(S)-HETE in the cytosol. Glutathione: 15-HPETE oxidoreductase (EC 1.11.1.9), encoded by 47715_._161_._peg_._722.
- 2 GSH + 5(S)-HPETE <-> H2O + Oxidized glutathione + 5-HETE in the cytosol. Glutathione: 5-HPETE oxidoreductase (EC 1.11.1.9), encoded by 47715_._161_._peg_._722.

Ether lipid metabolism
- CMP + 2 H+ + Plasmenylethanolamine <-> CDPethanolamine + 1-Alkenyl-2-acylglycerol in the cytosol. rxn07261 (EC 2.7.8.1), encoded by 47715_._161_._peg_._2663.
- CDPethanolamine + 1-Alkyl-2-acylglycerol <-> CMP + 2 H+ + 1-Alkyl-2-acylglycerophosphoethanolamine in the cytosol. CDPethanolamine:1-alkyl-2-acylglycerol ethanolaminephosphotransferase (EC 2.7.8.1), encoded by 47715_._161_._peg_._2663.

Lipoic acid metabolism
- ATP + Lipoate <-> PPi + Lipoyl-AMP in the cytosol. ATP:lipoate adenylyltransferase (EC 2.7.7.63), encoded by 47715_._161_._peg_._1136.

succinoglycan biosynthesis
- UDP-galactose + Undecaprenylphosphate <-> UMP + alpha-D-Galactosyl-diphosphoundecaprenol in the cytosol. UDP galactose:undecaprenyl-phosphate galactose phosphotransferase (EC 2.7.8.6), encoded by 47715_._161_._peg_._2130 or 47715_._161_._peg_._282.

Selenocompound metabolism
- H+ + Selenophosphate + L-Seryl-tRNA(Sec) <-> Phosphate + L-Selenocysteinyl-tRNA(Sec) in the cytosol. selenophosphate:L-seryl-tRNASec selenium transferase (EC 2.9.1.1), encoded by 47715_._161_._peg_._147 or 47715_._161_._peg_._627.

Polycyclic aromatic hydrocarbon degradation
- H2O + NAD + 1-Hydroxy-2-naphthaldehyde <-> NADH + 2 H+ + 1-Hydroxy-2-naphthoate in the cytosol. rxn03921 (EC 1.2.1.-), encoded by 47715_._161_._peg_._2092.
- H2O + NAD + o-Formylbenzoic acid <-> NADH + 2 H+ + Phthalate in the cytosol. 2-formylbenzoate:NAD+ oxidoreductase (EC 1.2.1.78), encoded by 47715_._161_._peg_._2092.

Lysine degradation
- 2-Oxo-6-aminocaproate -> H2O + H+ + delta1-Piperideine-2-carboxylate in the cytosol. 6-Amino-2-oxohexanoate cyclation, no gene assigned.
- H2O + NADP + Lysopine <-> NADPH + Pyruvate + L-Lysine + H+ in the cytosol. N2-(D-1-carboxylethyl)-L-lysine:NADP+ oxidoreductase (L-lysine-forming) (EC 1.5.1.16), encoded by 47715_._161_._peg_._22.

Flavone and flavonol biosynthesis
- S-Adenosyl-L-methionine + Apigenin <-> S-Adenosyl-homocysteine + H+ + Acacetin in the cytosol. S-Adenosyl-L-methionine:5,7,4'-trihydroxyflavone 4'-O-methyltransferase (EC 2.1.1.75), encoded by 47715_._161_._peg_._351.

rubber biosynthesis
- Isopentenyldiphosphate + Farnesyldiphosphate -> PPi + H+ + trans,trans,cis-Geranylgeranyl diphosphate in the cytosol. Farnesyl diphosphate:Isopentenyl diphosphate farnesyl cistransferase (EC 2.5.1.-), encoded by 47715_._161_._peg_._260.

Nitrogen metabolism
- H2O + NADP + Nitrite <-> NADPH + H+ + Nitrate in the cytosol. nitrite:NADP+ oxidoreductase (EC 1.7.1.2, 1.7.1.3), encoded by 47715_._161_._peg_._705.

sophoraflavanone G biosynthesis
- DMAPP + Leachianone G <-> PPi + H+ + Sophoraflavanone G in the cytosol. dimethylallyl-diphosphate:leachianone-G 2''-dimethylallyltransferase (EC 2.5.1.71), encoded by 47715_._161_._peg_._183.

glycerol degradation V
- Phosphoenolpyruvate + Glycerone <-> Pyruvate + Glycerone-phosphate in the cytosol. Phosphoenolpyruvate:glycerone phosphotransferase (EC 2.7.1.121), encoded by 47715_._161_._peg_._900 or 47715_._161_._peg_._900 or 47715_._161_._peg_._901 or 47715_._161_._peg_._902.

heterolactic fermentation
- NAD + 6-Phospho-D-gluconate <-> NADH + CO2 + D-Ribulose5-phosphate in the cytosol. rxn11040 (EC 1.1.1.343, 1.1.1.44), encoded by 47715_._161_._peg_._159 or 47715_._161_._peg_._1836.

ATP biosynthesis
- ADP [cytosol] + Phosphate [cytosol] + 4 H+ [extracellular] <-> H2O [cytosol] + ATP [cytosol] + 3 H+ [cytosol]. F(1)-ATPase (EC 3.6.3.14, 7.1.2.2), encoded by 47715_._161_._peg_._1538 and 47715_._161_._peg_._1539 and 47715_._161_._peg_._1541 and 47715_._161_._peg_._1542 and 47715_._161_._peg_._1543.

D-Alanine metabolism
- L-Alanine <-> D-Alanine in the cytosol. alanine racemase (EC 5.1.1.1), encoded by 47715_._161_._peg_._2007 or 47715_._161_._peg_._1852.
- ATP + 2 D-Alanine -> ADP + Phosphate + H+ + Ala-Ala in the cytosol. D-AlanineD-Alanine ligase (ADP-forming) (EC 6.3.2.4), no gene assigned.

Lipopolysaccharide biosynthesis
- CTP + KDO -> PPi + H+ + CMP-KDO in the cytosol. CTP:3-deoxy-D-manno-octulosonate cytidylyltransferase (EC 2.7.7.38), encoded by 47715_._161_._peg_._261.

superpathway of methylglyoxal degradation
- D-Lactate + Ubiquinone-8 -> Pyruvate + Ubiquinol-8 in the cytosol. D-lactate dehydrogenase (EC 1.1.-.-, 1.1.2.4, 1.1.5.-), encoded by 47715_._161_._peg_._1797 or 47715_._161_._peg_._412.

aerobic respiration I (cytochrome c)
- NADH + H+ + Ubiquinone-8 -> NAD + Ubiquinol-8 in the cytosol. dihydronicotinamide adenine dinucleotide-coenzyme Q reductase (EC 1.6.5.2, 1.6.5.3, 1.6.5.9), encoded by 47715_._161_._peg_._2020.

dibenzothiophene desulfurization
- H2O + 2'-Hydroxybiphenyl-2-sulfinate <-> Sulfite + 2-Biphenylol in the cytosol. 2'-hydroxybiphenyl-2-sulfinate sulfohydrolase (EC 3.13.1.3), encoded by 47715_._161_._peg_._2230 or 47715_._161_._peg_._818 or 47715_._161_._peg_._819.

lactose degradation II
- H2O + 3-Ketolactose <-> beta-D-Glucose + 3-Keto-beta-D-galactose in the cytosol. 3-Ketolactose galactohydrolase (EC 3.2.1.23), encoded by 47715_._161_._peg_._2176.

Carotenoid biosynthesis
- Violaxanthin <-> Neoxanthin in the cytosol. violaxanthin-neoxanthin isomerase (epoxide-opening) (EC 5.3.99.9), encoded by 47715_._161_._peg_._1630 or 47715_._161_._peg_._389.
- 9'-cis-Neoxanthin <-> 9-cis-Violaxanthin in the cytosol. violaxanthin-neoxanthin isomerase (epoxide-opening) (EC 5.3.99.9), encoded by 47715_._161_._peg_._1630 or 47715_._161_._peg_._389.

Cyanoamino acid metabolism
- (Z)-Phenylacetaldehyde oxime <-> H2O + Benzyl cyanide in the cytosol. (Z)-phenylacetaldehyde-oxime hydro-lyase (EC 4.99.1.7), encoded by 47715_._161_._peg_._2007.

ophiobolin F biosynthesis
- Isopentenyldiphosphate + Geranylgeranyl diphosphate -> PPi + H+ + pendp in the cytosol. geranylgeranyl-diphosphate:isopentenyl-diphosphate transtransferase (EC 2.5.1.81), encoded by (47715_._161_._peg_._1673 or 47715_._161_._peg_._423) or 47715_._161_._peg_._1674.

Metabolism of xenobiotics by cytochrome P450
- NADH + H+ + Chloral hydrate <-> H2O + NAD + Trichloroethanol in the cytosol. Trichloroethanol:NAD+ oxidoreductase (EC 1.1.1.1), encoded by 47715_._161_._peg_._1707 or 47715_._161_._peg_._2233.

Glycosphingolipid biosynthesis - ganglio series
- CMP-N-acetylneuraminate + GM3 <-> CMP + H+ + GD3 in the cytosol. CMP-N-acetylneuraminate:alpha-N-acetylneuraminyl-2,3-beta-D-galactoside alpha-2,8-N-acetylneuraminyltransferase (EC 2.4.99.8), encoded by 47715_._161_._peg_._203.
- H2O + GM1 <-> Galactose + GM2 in the cytosol. D-Galactosyl-N-acetyl-D-galactosaminyl-(N-acetylneuraminyl)-D- galactosyl-D-glucosylceramide galactohydrolase (EC 3.2.1.23), encoded by 47715_._161_._peg_._2176.

Benzoate degradation
- H+ + 4-Carboxymuconolactone -> CO2 + 3-oxoadipate-enol-lactone in the cytosol. 4-Carboxymuconolactone carboxy-lyase (EC 4.1.1.44), encoded by 47715_._161_._peg_._1489 or 47715_._161_._peg_._1490.
- H2O + NAD + CO2 + Quinol -> NADH + O2 + 2 H+ + 4-Hydroxybenzoate in the cytosol. 4-hydroxybenzoate,NADH:oxygen oxidoreductase (1-hydroxylating, decarboxylating) (EC 1.14.13.64), no gene assigned.

long-chain fatty acid activation
- ATP + CoA + ocdca -> PPi + AMP + H+ + strcoa in the cytosol. acyl-coenzyme A ligase (EC 6.2.1.3), encoded by 47715_._161_._peg_._1366.
- ATP + CoA + Myristic acid -> PPi + AMP + H+ + Myristoyl-CoA in the cytosol. acyl-coenzyme A ligase (EC 6.2.1.3), encoded by 47715_._161_._peg_._1366.

vicianin bioactivation
- Mandelonitrile + Vicianose <-> H2O + (R)-Vicianin in the cytosol. rxn02604 (EC 3.2.1.119), encoded by 47715_._161_._peg_._2723 or 47715_._161_._peg_._834 or 47715_._161_._peg_._855.

L-lysine biosynthesis V
- NADPH + H+ + N2-Acetyl-L-aminoadipyl-delta-phosphate -> NADP + Phosphate + N2-Acetyl-L-aminoadipate semialdehyde in the cytosol. rxn04658 (EC 1.2.1.-), encoded by 47715_._161_._peg_._2092.

superpathway of cytosolic glycolysis (plants), pyruvate dehydrogenase and TCA cycle
- NAD + CoA + 2-Oxoglutarate <-> NADH + CO2 + Succinyl-CoA in the cytosol. 2-Oxoglutarate dehydrogenase complex (EC 1.2.1.M9, 1.2.4.2, 1.8.1.4), encoded by 47715_._161_._peg_._1059.

Drug metabolism - other enzymes
- PRPP + 5-FU <-> PPi + 5-Fluorouridine monophosphate in the cytosol. 5-fluorouridine monophosphate:diphosphate phospho-alpha-D-ribosyl-transferase (EC 2.4.2.10), encoded by 47715_._161_._peg_._77.
- H2O + H+ + 5'-Deoxy-5-fluorocytidine <-> NH3 + Doxifluridine in the cytosol. 5'-deoxy-5-fluorocytidine aminohydrolase (EC 3.5.4.5), encoded by 47715_._161_._peg_._200.

Styrene degradation
- H2O + Acrylamide -> NH3 + Acrylate in the cytosol. AMID5 (EC 3.5.1.4), encoded by 47715_._161_._peg_._2562.

C5-Branched dibasic acid metabolism
- CO2 + 2-Oxobutyrate <-> H+ + Methyloxaloacetate in the cytosol. methyloxaloacetate carboxy-lyase (2-oxobutanoate-forming) (EC 4.1.1.3), encoded by 47715_._161_._peg_._1157.

Tyrosine metabolism
- O2 + 2 p-hydroxyphenylpyruvate <-> 2 CO2 + 2 4-Hydroxyphenylacetate in the cytosol. 4-Hydroxyphenylpyruvate:oxygen oxidoreductase (decarboxylating) (EC 1.2.3.13), encoded by 47715_._161_._peg_._396 or 47715_._161_._peg_._50.
- NAD + 3,4-Dihydroxyphenylethyleneglycol <-> NADH + H+ + 3,4-Dihydroxymandelaldehyde in the cytosol. 3,4-Dihydroxyphenylethyleneglycol:NAD+ oxidoreductase (EC 1.1.1.1), encoded by 47715_._161_._peg_._1707 or 47715_._161_._peg_._2233.

sedoheptulose bisphosphate bypass
- ATP + Sedoheptulose7-phosphate <-> ADP + H+ + Sedoheptulose 1,7-bisphosphate in the cytosol. ATP:Sedoheptulose 7-phosphate 1-phosphotransferase (EC 2.7.1.11), encoded by 47715_._161_._peg_._1466 or 47715_._161_._peg_._1498.

pentose phosphate pathway (oxidative branch) I
- NADP + D-glucose-6-phosphate <-> NADPH + H+ + 6-phospho-D-glucono-1-5-lactone in the cytosol. D-glucose-6-phosphate:NADP+ 1-oxidoreductase (EC 1.1.1.363, 1.1.1.49), encoded by 47715_._161_._peg_._1709.

2'-deoxymugineic acid phytosiderophore biosynthesis
- 3 S-Adenosyl-L-methionine <-> 4 H+ + 3 5-Methylthioadenosine + Nicotianamine in the cytosol. S-adenosyl-L-methionine:S-adenosyl-L-methionine 3-amino-3-carboxypropyltransferase (EC 2.5.1.43), encoded by 47715_._161_._peg_._1028.

superpathway of pentose and pentitol degradation
- D-Arabinonate <-> H2O + 2-Dehydro-3-deoxy-D-xylonate in the cytosol. D-Arabinonate hydro-lyase (EC 4.2.1.5), encoded by 47715_._161_._peg_._897.

L-isoleucine degradation I
- NAD + CoA + 3MOP -> NADH + CO2 + 2-Methylbutyryl-CoA in the cytosol. (S)-3-methyl-2-oxopentanoate:NAD+ 2-oxidoreductase (CoA-methylbutanoylating) (EC 1.2.1.-, 1.2.1.25), no gene assigned.

superpathway of chorismate metabolism
- 1-4-Dihydroxy-2-naphthoate + Farnesylfarnesylgeraniol -> CO2 + PPi + 2-Demethylmenaquinol 8 in the cytosol. 1,4-dihydroxy-2-naphthoate octaprenyltransferase (EC 2.5.1.74), no gene assigned.
- S-Adenosyl-L-methionine + 2-Demethylmenaquinol 8 -> S-Adenosyl-homocysteine + H+ + Menaquinol 8 in the cytosol. S-adenosylmethione:2-demthylmenaquinole methyltransferase (menaquinone 8) (EC 2.1.1.163), no gene assigned.

L-leucine degradation I
- NAD + CoA + 4MOP -> NADH + CO2 + Isovaleryl-CoA in the cytosol. 4-methyl-2-oxopentanoate:NAD+ oxidoreductase (CoA-mehtylpropanoylating) (EC 1.2.1.25), no gene assigned.

poly(ribitol phosphate) wall teichoic acid biosynthesis I (B. subtilis)
- UDP-N-acetyl-D-mannosamine + Undecaprenyl diphospho N-acetyl-glucosamine -> UDP + N-Acetyl-beta-D-mannosaminyl-1,4-N-acetyl-D- glucosaminyldiphosphoundecaprenol in the cytosol. UDP-N-acetyl-D-mannosamine:N-acetyl-beta-D-glucosaminyldiphosphoundecaprenol beta-1,4-N-acetylmannosaminyltransferase (EC 2.4.1.187), no gene assigned.

glycine betaine biosynthesis IV (from glycine)
- S-Adenosyl-homocysteine + H+ + BET -> S-Adenosyl-L-methionine + Dimethylglycine in the cytosol. S-adenosyl-L-methionine:N,N-dimethylglycine N-methyltransferase (EC 2.1.1.-, 2.1.1.157, 2.1.1.161), no gene assigned.
- S-Adenosyl-homocysteine + H+ + Dimethylglycine -> S-Adenosyl-L-methionine + Sarcosine in the cytosol. S-adenosyl-L-methionine:sarcosine N-methyltransferase (EC 2.1.1.-, 2.1.1.156, 2.1.1.157), no gene assigned.

enterobacterial common antigen biosynthesis
- UDP-N-acetylglucosamine + Undecaprenylphosphate -> UMP + Undecaprenyl diphospho N-acetyl-glucosamine in the cytosol. UDP-N-acetyl-D-glucosamine:undecaprenyl-phosphate N-acetyl-D-glucosamine phosphotransferase (EC 2.7.8.33), no gene assigned.